A KEGG organism pathway
Organism: Pseudoalteromonas sp. NC201 (Prokaryotes > Bacteria > other Gammaproteobacteria > Pseudoalteromonas)
Projected from a reference pathway through KEGG orthologs, so not all of it need apply to this organism.

[Reaction sequence 1]
(1) Chorismate <=> 4-Hydroxybenzoate. 4-Hydroxybenzoate + Pyruvate <=> Chorismate (R01302, EC 4.1.3.40). Catalysed by chorismate lyase: PNC201_14460.
(2) 4-Hydroxybenzoate + all-trans-Polyprenyl diphosphate => 4-Hydroxy-3-polyprenylbenzoate. all-trans-Polyprenyl diphosphate + 4-Hydroxybenzoate <=> 4-Hydroxy-3-polyprenylbenzoate + Diphosphate (R05000, EC 2.5.1.39). Catalysed by 4-hydroxybenzoate polyprenyltransferase: ubiA (PNC201_14455).
(3) 4-Hydroxy-3-polyprenylbenzoate => 2-Polyprenylphenol. 2-Polyprenylphenol + CO2 <=> 4-Hydroxy-3-polyprenylbenzoate (R04985, EC 4.1.1.98). Catalysed by 4-hydroxy-3-polyprenylbenzoate decarboxylase: ubiD (PNC201_00465); flavin prenyltransferase: PNC201_02925.
(4) 2-Polyprenylphenol => 2-Polyprenyl-6-hydroxyphenol. 2-Polyprenylphenol + NADPH + H+ + Oxygen <=> 2-Polyprenyl-6-hydroxyphenol + NADP+ + H2O (R08768, EC 1.14.13.240). Catalysed by 2-polyprenylphenol 6-hydroxylase: ubiI (PNC201_04265).
(5) 2-Polyprenyl-6-hydroxyphenol => 2-Polyprenyl-6-methoxyphenol. 2-Polyprenyl-6-hydroxyphenol + S-Adenosyl-L-methionine <=> 2-Polyprenyl-6-methoxyphenol + S-Adenosyl-L-homocysteine (R08769, EC 2.1.1.222). Catalysed by 2-polyprenyl-6-hydroxyphenyl methylase / 3-demethylubiquinone-9 3-methyltransferase: ubiG1 (PNC201_09080).
(6) 2-Polyprenyl-6-methoxyphenol => 2-Methoxy-6-all-trans-polyprenyl-1,4-benzoquinol. 2-Polyprenyl-6-methoxyphenol + Oxygen <=> 2-Methoxy-6-all-trans-polyprenyl-1,4-benzoquinol + H2O (R12658, EC 1.14.13.-). Catalysed by 2-octaprenyl-6-methoxyphenol hydroxylase: ubiH (PNC201_04260).
(7) 2-Methoxy-6-all-trans-polyprenyl-1,4-benzoquinol => 5-Methoxy-2-methyl-3-(all-trans-polyprenyl)benzene-1,4-diol. S-Adenosyl-L-methionine + 2-Methoxy-6-all-trans-polyprenyl-1,4-benzoquinol <=> S-Adenosyl-L-homocysteine + 5-Methoxy-2-methyl-3-(all-trans-polyprenyl)benzene-1,4-diol (R09737, EC 2.1.1.201). Catalysed by demethylmenaquinone methyltransferase / 2-methoxy-6-polyprenyl-1,4-benzoquinol methylase: ubiE (PNC201_17080).
(8) 5-Methoxy-2-methyl-3-(all-trans-polyprenyl)benzene-1,4-diol => 3-Demethylubiquinol. 5-Methoxy-2-methyl-3-(all-trans-polyprenyl)benzene-1,4-diol + Reduced acceptor + Oxygen <=> 3-Demethylubiquinol + Acceptor + H2O (R12067, EC 1.14.99.60). Catalysed by 3-demethoxyubiquinol 3-hydroxylase: ubiF (PNC201_04035).
(9) 3-Demethylubiquinol => Ubiquinol. S-Adenosyl-L-methionine + 3-Demethylubiquinol <=> S-Adenosyl-L-homocysteine + Ubiquinol (R12657, EC 2.1.1.64). Catalysed by 2-polyprenyl-6-hydroxyphenyl methylase / 3-demethylubiquinone-9 3-methyltransferase: ubiG1.

[Further reactions]
  1,4-Dihydroxy-2-naphthoyl-CoA => 1,4-Dihydroxy-2-naphthoate. 1,4-Dihydroxy-2-naphthoyl-CoA + H2O <=> 1,4-Dihydroxy-2-naphthoate + CoA (R07262, EC 3.1.2.28). Catalysed by 1,4-dihydroxy-2-naphthoyl-CoA hydrolase: ydiI (PNC201_01420).
  Demethylmenaquinol => Menaquinol. Demethylmenaquinol + S-Adenosyl-L-methionine <=> Menaquinol + S-Adenosyl-L-homocysteine (R09736, EC 2.1.1.163). Catalysed by demethylmenaquinone methyltransferase / 2-methoxy-6-polyprenyl-1,4-benzoquinol methylase: ubiE.
  Phylloquinone => Phylloquinol. Phylloquinone + NADH + H+ <=> Phylloquinol + NAD+ (R03816, EC 1.6.5.2). Catalysed by NAD(P)H dehydrogenase (quinone): ywrO (PNC201_04715), PNC201_19800; NAD(P)H dehydrogenase (quinone): PNC201_06635; NAD(P)H dehydrogenase (quinone): qorB (PNC201_20005).
  Links 2-Polyprenyl-3-methyl-6-methoxy-1,4-benzoquinone and 2-Polyprenyl-3-methyl-5-hydroxy-6-methoxy-1,4-benzoquinone. 2-Polyprenyl-3-methyl-6-methoxy-1,4-benzoquinone + Reduced acceptor + Oxygen <=> 2-Polyprenyl-3-methyl-5-hydroxy-6-methoxy-1,4-benzoquinone + Acceptor + H2O (R08775, EC 1.14.13.-). Catalysed by 3-demethoxyubiquinol 3-hydroxylase: ubiF.
  Menaquinone => Menaquinol. Menaquinone + H+ + NADH <=> Menaquinol + NAD+ (R02964, EC 1.6.5.2). Catalysed by NAD(P)H dehydrogenase (quinone): ywrO, PNC201_19800; NAD(P)H dehydrogenase (quinone): PNC201_06635; NAD(P)H dehydrogenase (quinone): qorB.
  3-(4-Hydroxyphenyl)pyruvate => Homogentisate. 3-(4-Hydroxyphenyl)pyruvate + Oxygen <=> Homogentisate + CO2 (R02521, EC 1.13.11.27). Catalysed by 4-hydroxyphenylpyruvate dioxygenase: lly (PNC201_13955).
  2-Polyprenyl-6-methoxyphenol + Oxygen <=> 2-Polyprenyl-6-methoxy-1,4-benzoquinone + H2O (R08773, EC 1.14.13.-). Catalysed by 2-octaprenyl-6-methoxyphenol hydroxylase: ubiH.
  2-Polyprenyl-6-methoxy-1,4-benzoquinone + S-Adenosyl-L-methionine <=> 2-Polyprenyl-3-methyl-6-methoxy-1,4-benzoquinone + S-Adenosyl-L-homocysteine (R08774). Catalysed by demethylmenaquinone methyltransferase / 2-methoxy-6-polyprenyl-1,4-benzoquinol methylase: ubiE.

The pathway described above: Ubiquinone and other terpenoid-quinone biosynthesis - Pseudoalteromonas sp. NC201
KEGG pathway psen00130
Class: Metabolism > Metabolism of cofactors and vitamins

[Modules complete in this genome]
  Ubiquinone biosynthesis, prokaryotes, chorismate (+ polyprenyl-PP) => ubiquinol (M00117)
